Folate metabolism in Streptococcus agalactiae BSU454
Subsystem of AGORA2 Streptococcus agalactiae BSU454, a genome-scale metabolic model of Streptococcus agalactiae BSU454, version 2.01. It holds 28 reactions and 27 genes.

- chorismate + L-glutamine => 4-amino-4-deoxychorismate + L-glutamate in the cytosol. 4-amino-4-deoxychorismate synthase (EC 2.6.1.85), encoded by 1105278.3.1319_22.peg or 1105278.3.334_21.peg. MetaNetX MNXR30623.
- 4-amino-4-deoxychorismate => 4-Aminobenzoate + H+ + Pyruvate in the cytosol. 4-aminobenzoate synthase (EC 4.1.3.38), encoded by 1105278.3.1319_22.peg. MetaNetX MNXR467.
- 2-Amino-4-hydroxy-6-hydroxymethyl-7,8-dihydropteridine + 4-Aminobenzoate => Dihydropteroate + H2O in the cytosol. dihydropteroate synthase (EC 2.5.1.15), encoded by (SAG0093_RS114665 or folP [WP_000690157.1]) or aroA [WP_000772014.1]. MetaNetX MNXR1587.
- ATP + Dihydropteroate + L-glutamate => ADP + 7,8-Dihydrofolate + H+ + phosphate in the cytosol. dihydrofolate synthase (EC 6.3.2.12), encoded by 1105278.3.1337_11_19.peg. MetaNetX MNXR32670.
- 7,8-Dihydrofolate + NADP+ <=> Folate + NADPH in the cytosol. dihydrofolate reductase (EC 1.5.1.3), encoded by SAG0093_RS119075 or WP_000358401.1 or QOR44_RS06445 [WP_000166043.1]. MetaNetX MNXR2269.
- 7,8-Dihydrofolate + H+ + NADPH <=> NADP+ + 5,6,7,8-Tetrahydrofolate in the cytosol. Dihydrofolate Reductase (EC 1.5.1.3), encoded by 1105278.3.415_12.peg. Rhea 15012; KEGG R00939; MetaNetX MNXR97401.
- 5-formyltetrahydrofolate(2-) + L-glutamate <=> H+ + N-Formyl-L-glutamate + 5,6,7,8-Tetrahydrofolate in the cytosol. 5-Formyltetrahydrofolate:L-glutamate N-formiminotransferase, encoded by fmt [WP_000163893.1] or SAG0093_RS117570.
- ATP + L-glutamate + 5,6,7,8-Tetrahydrofolate => ADP + H+ + phosphate + Tetrahydrofolyl-[Glu](2) in the cytosol. TetrahydrofolateL-glutamate gamma-ligase (ADP-forming) (EC 6.3.2.17), encoded by 1105278.3.1337_11_19.peg. MetaNetX MNXR82872.
- ATP + Formate + 5,6,7,8-Tetrahydrofolate => 10-Formyltetrahydrofolate + ADP + phosphate in the cytosol. Formate-Tetrahydrofolate Ligase (EC 6.3.2.17), encoded by WP_000845309.1 or SAG0093_RS111565. MetaNetX MNXR2319.
- 10-Formyltetrahydrofolate + ATP + 4 L-glutamate => 10-formyltetrahydrofolate-[Glu](5) + ADP + 3 H2O + H+ + phosphate in the cytosol. Folylpolyglutamate Synthetase (10Fthf) (EC 6.3.2.17), encoded by (SAG0093_RS114655 or WP_000222113.1) and SAG0093_RS114655. MetaNetX MNXR81305.
- H2O + 5,10-Methenyltetrahydrofolate <=> 10-Formyltetrahydrofolate + H+ in the cytosol. Methenyltetrahydrofolate Cyclohydrolase (EC 3.5.4.9), encoded by (WP_000845309.1 or SAG0093_RS111565) or (SAG0093_RS119585 and SAG0093_RS119585). Rhea 23703; KEGG R01655; MetaNetX MNXR101748.
- 5-Formiminotetrahydrofolate + L-glutamate <=> N-Formimidoyl-L-glutamate + H+ + 5,6,7,8-Tetrahydrofolate in the cytosol. Glutamate formiminotransferase (EC 2.1.2.5) @ Glutamate formyltransferase, encoded by SAG0093_RS117570 or fmt [WP_000163893.1]. MetaNetX MNXR32839.
- Glycine + NAD+ + 5,6,7,8-Tetrahydrofolate => CO2 + 5,10-Methylenetetrahydrofolate + NADH + Ammonium in the cytosol. Glycine Cleavage System (EC 2.1.2.10), encoded by SAG0093_RS113780 or WP_000685111.1. MetaNetX MNXR83036.
- 5-Methyltetrahydrofolate + NADP+ <=> 2 H+ + 5,10-Methylenetetrahydrofolate + NADPH in the cytosol. methylenetetrahydrofolate reductase NADPH2 (EC 1.5.1.20), encoded by SAG0093_RS116880. MetaNetX MNXR3645.
- 5,10-Methylenetetrahydrofolate + NADP+ <=> 5,10-Methenyltetrahydrofolate + NADPH in the cytosol. Methylenetetrahydrofolate Dehydrogenase (NADP) (EC 1.5.1.5), encoded by SAG0093_RS119585 and SAG0093_RS119585. Rhea 22815; KEGG R01220; MetaNetX MNXR101749.
- 5-formyltetrahydrofolate(2-) + H+ <=> H2O + 5,10-Methenyltetrahydrofolate in the cytosol. aminomethyltransferase, encoded by WP_000685111.1 or SAG0093_RS113780. MetaNetX MNXR2272.
- N2-Formyl-N1-(5-phospho-D-ribosyl)glycinamide + 2 H+ + 5,6,7,8-Tetrahydrofolate <=> N1-(5-Phospho-D-ribosyl)glycinamide + H2O + 5,10-Methenyltetrahydrofolate in the cytosol. rxn03005, encoded by WP_000685111.1 or SAG0093_RS113780.
- 2-Amino-4-hydroxy-6-hydroxymethyl-7,8-dihydropteridine diphosphate + 4-Aminobenzoate => Dihydropteroate + Diphosphate in the cytosol. dihydropteroate synthase (EC 2.5.1.15), encoded by 1105278.3.1335.peg. MetaNetX MNXR69004.
- meso-2,6-Diaminoheptanedioate + H2O + NADP+ <=> H+ + L-2-Amino-6-oxopimelate + NADPH + Ammonium in the cytosol. Meso-diaminopimelate D-dehydrogenase (EC 1.4.1.16), encoded by WP_000200435.1. MetaNetX MNXR93769.
- 7,8-dihydroneopterin 3-triphosphate(4-) + H2O => Dihydroneopterin monophosphate + H+ + Diphosphate in the cytosol. Dihydroneopterin triphosphate pyrophosphatase (EC 3.6.1.-), no gene assigned. MetaNetX MNXR1717.
- Dihydroneopterin monophosphate + H2O => Dihydroneopterin + phosphate in the cytosol. Dihydroneopterin monophosphate dephosphorylase (EC 3.6.1.-), no gene assigned. MetaNetX MNXR1716.
- Dihydroneopterin => 2-Amino-4-hydroxy-6-hydroxymethyl-7,8-dihydropteridine + glycolaldehyde in the cytosol. dihydroneopterin aldolase (EC 4.1.2.25), encoded by 1105278.3.1334_7.peg. MetaNetX MNXR1567.
- 2-Amino-4-hydroxy-6-hydroxymethyl-7,8-dihydropteridine + ATP => 2-Amino-4-hydroxy-6-hydroxymethyl-7,8-dihydropteridine diphosphate + AMP + H+ in the cytosol. 2-amino-4-hydroxy-6-hydroxymethyldihydropteridine diphosphokinase (EC 2.7.6.3), encoded by 1105278.3.1333.peg. MetaNetX MNXR55638.
- 5-formyltetrahydrofolate(2-) + ATP => ADP + 5,10-Methenyltetrahydrofolate + phosphate in the cytosol. 5-Formethyltetrahydrofolate Cyclo-Ligase (EC 6.3.3.2), encoded by WP_000412413.1 or SAG0093_RS120625. Rhea 10491; KEGG R02301; MetaNetX MNXR99668.
- GTP + H2O => Formamidopyrimidine nucleoside triphosphate in the cytosol. GTP 7, 8-8, 9-Dihydrolase (EC 3.5.4.16), encoded by SAG0093_RS114660. MetaNetX MNXR2834.
- Formamidopyrimidine nucleoside triphosphate + H2O => 2,5-Diaminopyrimidine nucleoside triphosphate + Formate + H+ in the cytosol. Formamidopyrimidine Nucleoside Triphosphate 7, 8-8, 9-Dihydrolase (EC 3.5.4.16), encoded by SAG0093_RS114660. MetaNetX MNXR85297.
- 2,5-Diaminopyrimidine nucleoside triphosphate => 2,5-Diamino-6-(5-triphosphoryl-3,4-trihydroxy-2-oxopentyl)- amino-4-oxopyrimidine in the cytosol. GTP 7, 8-8, 9-Dihydrolase (EC 3.5.4.16), encoded by SAG0093_RS114660. MetaNetX MNXR74388.
- 7,8-dihydroneopterin 3-triphosphate(4-) + H2O => 2,5-Diamino-6-(5-triphosphoryl-3,4-trihydroxy-2-oxopentyl)- amino-4-oxopyrimidine in the cytosol. 2-Amino-4-Hydroxy-6- (Erythro-1, 2, 3-Trihydroxypropyl) Dihydropteridine Triphosphate 7, 8-8, 9-Dihydrolase (EC 3.5.4.16), encoded by SAG0093_RS114660. MetaNetX MNXR74304.

Genes: fmt, SAG0093_RS117570, 1105278.3.1319_22.peg, 1105278.3.334_21.peg, WP_000200435.1, SAG0093_RS119075, WP_000358401.1, QOR44_RS06445, 1105278.3.415_12.peg, 1105278.3.1337_11_19.peg, 1105278.3.1334_7.peg, SAG0093_RS114665, folP, aroA, 1105278.3.1335.peg, WP_000685111.1, SAG0093_RS113780, SAG0093_RS114655, WP_000222113.1, WP_000412413.1, SAG0093_RS120625, WP_000845309.1, SAG0093_RS111565, 1105278.3.1333.peg, SAG0093_RS116880, SAG0093_RS119585, SAG0093_RS114660